Valine, leucine and isoleucine biosynthesis in Dorea formicigenerans
Subsystem of 39486.0 (lanl/friendlyNets), a genome-scale metabolic model of Dorea formicigenerans. It holds 10 reactions and 9 genes.
The model file names no subsystems; reactions are grouped by the subsystem or pathway that their identifiers have in BiGG, VMH, KEGG or MetaCyc, so a group may be only a fragment of its pathway.

reaction | equation | compartment | EC | gene rule | PMID
rxn00902_c0: acetyl-CoA:3-methyl-2-oxobutanoate C-acetyltransferase (thioester-hydrolysing, carboxymethyl-forming) | H2O + Acetyl-CoA + 3-Methyl-2-oxobutanoate -> 2-Isopropylmalate + CoA + H+ | cytosol | 2.3.3.13, 4.1.3.12 | NQ560_RS12540 [WP_005333587.1] or NQ560_RS07205 [WP_040015460.1] | -
rxn02789_c0: 2-Isopropylmalate hydro-lyase | 2-Isopropylmalate <-> H2O + 2-Isopropylmaleate | cytosol | 4.2.1.33 | (leuD [WP_005334218.1] and leuC [WP_005334219.1]) or leuC [WP_005334219.1] or leuD [WP_005334218.1] | -
rxn02811_c0: 3-Isopropylmalate hydro-lyase | 3-Isopropylmalate <-> 2-Isopropylmaleate + H2O | cytosol | 4.2.1.33 | (leuD [WP_005334218.1] and leuC [WP_005334219.1]) or leuC [WP_005334219.1] or leuD [WP_005334218.1] | -
rxn03435_c0: (R)-2,3-Dihydroxy-3-methylpentanoate:NADP+ oxidoreductase (isomerizing) | 2,3-Dihydroxy-3-methylvalerate + NADP <-> (R)-3-Hydroxy-3-methyl-2-oxopentanoate + NADPH + H+ | cytosol | 1.1.1.86 | ilvC [WP_005331077.1] | -
rxn03062_c0: 3-Isopropylmalate:NAD+ oxidoreductase | NAD + 3-Isopropylmalate <-> 2-isopropyl-3-oxosuccinate + NADH + H+ | cytosol | 1.1.1.85 | leuB [WP_005331145.1] | -
rxn01208_c0: 2-Oxo-4-methyl-3-carboxypentanoate decarboxylation | H+ + 2-isopropyl-3-oxosuccinate -> CO2 + 4MOP | cytosol | - | - | -
rxn03437_c0: (R)-2,3-Dihydroxy-3-methylpentanoate hydro-lyase | 2,3-Dihydroxy-3-methylvalerate -> H2O + 3MOP | cytosol | 4.2.1.9 | ilvD [WP_005331144.1] | -
rxn00735_c0: (2R,3S)-3-methylmalate:NAD+ oxidoreductase | NADH + CO2 + 2-Oxobutyrate <-> D-erythro-3-Methylmalate + NAD | cytosol | 1.1.1.85 | leuB [WP_005331145.1] | -
rxn03068_c0: (R)-2,3-Dihydroxy-3-methylbutanoate:NADP+ oxidoreductase (isomerizing) | NADP + 2,3-Dihydroxy-isovalerate <-> 2-Oxo-3-hydroxyisovalerate + NADPH + H+ | cytosol | 1.1.1.86 | ilvC [WP_005331077.1] | -
rxn08043_c0: pyruvate:2-oxobutanoate acetaldehydetransferase (decarboxylating) | Pyruvate + H+ + 2-Oxobutyrate -> 2-Aceto-2-hydroxybutanoate + CO2 | cytosol | 2.2.1.6 | ilvN [WP_005331564.1] or ilvN [WP_005331079.1] or ilvB [WP_005331565.1] or ilvB [WP_005331143.1] | -